Pyrimidine metabolism in Chlamydia trachomatis serovar G (strain G/9301)
Subsystem of Path2Models BMID000000142752, a genome-scale metabolic model of Chlamydia trachomatis serovar G (strain G/9301). It holds 45 reactions and 36 genes.
The model assigns no subsystems; reactions are grouped by the KEGG pathway of their KEGG reaction, so a group may be only a fragment of its pathway. Arrows are two-way because the pipeline did not curate directions.

- UDP + ADP <-> ATP + UMP(2-) in the intracellular. ATP:UMP phosphotransferase (EC 2.7.4.14, 2.7.4.22, 2.7.4.25, 2.7.4.4), encoded by CTG9301_03590 or CTG9301_02370 or MetaCyc_GJU4_479_MONOMER or MetaCyc_GJU4_717_MONOMER. KEGG R00158.
- H2O + UMP(2-) <-> uridine + phosphate in the intracellular. Uridine 5'-monophosphate phosphohydrolase (EC 3.1.3.1, 3.1.3.2, 3.1.3.25, 3.1.3.31, 3.1.3.5, 3.1.4.16), encoded by CTG9301_01120. KEGG R00963.
- H(+) + uridine + GTP <-> H(+) + GDP(2-) + UMP(2-) in the intracellular. GTP:uridine 5'-phosphotransferase (EC 2.7.1.48), no gene assigned. KEGG R00968.
- H(+) + cytidine + GTP <-> H(+) + GDP(2-) + CMP in the intracellular. GTP:cytidine 5'-phosphotransferase (EC 2.7.1.-, 2.7.1.48), no gene assigned. KEGG R00517.
- H(+) + diphosphate(3-) + UMP(2-) <-> UTP (3-) + H2O in the intracellular. Uridine triphosphate pyrophosphohydrolase (EC 3.1.3.31, 3.1.4.1, 3.6.1.19, 3.6.1.23, 3.6.1.8, 3.6.1.9), encoded by CTG9301_03195. KEGG R00662.
- diphosphate(3-) + A 3'-phosphopolynucleotide <-> UTP (3-) + A 3'-phosphopolynucleotide in the intracellular. UTP:RNA uridylyltransferase (EC 2.7.7.48, 2.7.7.52, 2.7.7.6), encoded by CTG9301_01605 or CTG9301_01610 or CTG9301_02675. KEGG R00443.
- UDP + A 3'-phosphopolynucleotide <-> A 3'-phosphopolynucleotide + phosphate in the intracellular. polyribonucleotide:phosphate uridylyltransferase (EC 2.7.7.8), encoded by CTG9301_04490. KEGG R00438.
- A 3'-phosphopolynucleotide + CTP(3-) <-> diphosphate(3-) + A 3'-phosphopolynucleotide in the intracellular. CTP:RNA cytidylyltransferase (DNA-directed) (EC 2.7.7.48, 2.7.7.6), encoded by CTG9301_01605 or CTG9301_01610 or CTG9301_02675. KEGG R00442.
- CDP + A 3'-phosphopolynucleotide <-> A 3'-phosphopolynucleotide + phosphate in the intracellular. polyribonucleotide:phosphate cytidylyltransferase (EC 2.7.7.8), encoded by CTG9301_04490. KEGG R00440.
- diphosphate(3-) + DNA <-> dCTP(3-) + DNA in the intracellular. Deoxycytidine triphosphate:DNA deoxynucleotidyltransferase (DNA-directed) (EC 2.7.7.7), encoded by CTG9301_00250 or CTG9301_00395 or CTG9301_00965 or CTG9301_01340 or CTG9301_01715 or CTG9301_02595 or CTG9301_02820 or CTG9301_02865. KEGG R00377.
- H(+) + ATP + dCDP <-> dCTP(3-) + ADP in the intracellular. ATP:dCDP phosphotransferase (EC 2.7.4.6), encoded by CTG9301_02640 or MetaCyc_GJU4_531_MONOMER. KEGG R02326.
- H(+) + H2O + dCTP(3-) <-> NH4(+) + dUTP(3-) in the intracellular. dCTP aminohydrolase (EC 3.5.4.13, 3.5.4.14), encoded by CTG9301_00205 or MetaCyc_GJU4_41_MONOMER. KEGG R02325.
- H2O + dUTP(3-) <-> H(+) + diphosphate(3-) + dUMP in the intracellular. dUTP nucleotidohydrolase (EC 3.6.1.19, 3.6.1.23), encoded by CTG9301_01500 or CTG9301_03195 or MetaCyc_GJU4_306_MONOMER. KEGG R02100.
- dUDP + ADP <-> dUMP + ATP in the intracellular. ATP:dUMP phosphotransferase (EC 2.7.4.14, 2.7.4.22, 2.7.4.25, 2.7.4.4, 2.7.4.9, 2.7.4.-), encoded by CTG9301_00970. KEGG R02098.
- (6R)-5,10-methylenetetrahydrofolate + dUMP <-> dTMP + dihydrofolate(2-) in the intracellular. 5,10-Methylenetetrahydrofolate:dUMP C-methyltransferase (EC 2.1.1.45), encoded by MetaCyc_GJU4_645_MONOMER. KEGG R02101.
- dTDP + ADP <-> dTMP + ATP in the intracellular. ATP:dTMP phosphotransferase (EC 2.7.4.12, 2.7.4.9), encoded by CTG9301_00970 or MetaCyc_GJU4_197_MONOMER. KEGG R02094.
- H2O + dTMP <-> thymidine + phosphate in the intracellular. Thymidylate 5'-phosphohydrolase (EC 3.1.3.35, 3.1.3.5), encoded by CTG9301_01120. KEGG R01569.
- H(+) + dTMP + ADP <-> ATP + thymidine in the intracellular. ATP:thymidine 5'-phosphotransferase (EC 2.7.1.21), no gene assigned. KEGG R01567.
- thymidine + phosphate <-> thymine + 2-deoxy-alpha-D-ribose 1-phosphate(2-) in the intracellular. thymidine:phosphate deoxy-alpha-D-ribosyltransferase (EC 2.4.2.2, 2.4.2.4), no gene assigned. KEGG R01570.
- diphosphate(3-) + DNA <-> dTTP(3-) + DNA in the intracellular. deoxythymidine triphosphate:DNA deoxynucleotidyltransferase (DNA-directed) (EC 2.7.7.7), encoded by CTG9301_00250 or CTG9301_00395 or CTG9301_00965 or CTG9301_01340 or CTG9301_01715 or CTG9301_02595 or CTG9301_02820 or CTG9301_02865. KEGG R00378.
- H(+) + dTDP + ATP <-> dTTP(3-) + ADP in the intracellular. ATP:dTDP phosphotransferase (EC 2.7.4.6), encoded by CTG9301_02640 or MetaCyc_GJU4_531_MONOMER. KEGG R02093.
- uracil + 5-phosphoribosyl diphosphate <-> diphosphate(3-) + UMP(2-) in the intracellular. UMP:diphosphate phospho-alpha-D-ribosyltransferase (EC 2.4.2.9), no gene assigned. KEGG R00966.
- H(+) + ADP + UMP(2-) <-> uridine + ATP in the intracellular. ATP:uridine 5'-phosphotransferase (EC 2.7.1.48), no gene assigned. KEGG R00964.
- uridine + phosphate <-> uracil + alpha-D-ribose 1-phosphate(2-) in the intracellular. Uridine:phosphate alpha-D-ribosyltransferase (EC 2.4.2.2, 2.4.2.3), no gene assigned. KEGG R01876.
- H(+) + H2O + cytosine <-> NH4(+) + uracil in the intracellular. Cytosine aminohydrolase (EC 3.5.4.1), encoded by MetaCyc_GJU4_899_MONOMER. KEGG R00974.
- H(+) + H2O + CTP(3-) <-> UTP (3-) + NH4(+) in the intracellular. CTP aminohydrolase (EC 3.5.4.13), encoded by CTG9301_00205. KEGG R00568.
- 2 H(+) + CTP(3-) + ADP + phosphate <-> UTP (3-) + NH4(+) + ATP in the intracellular. UTP:ammonia ligase (ADP-forming) (EC 6.3.4.2), encoded by CTG9301_00945. KEGG R00571.
- H(+) + H2O + cytidine <-> NH4(+) + uridine in the intracellular. Cytidine aminohydrolase (EC 3.5.4.5), no gene assigned. KEGG R01878.
- H(+) + UDP + ATP <-> UTP (3-) + ADP in the intracellular. ATP:UDP phosphotransferase (EC 2.7.4.6), encoded by CTG9301_02640 or MetaCyc_GJU4_531_MONOMER. KEGG R00156.
- 2 H(+) + CTP(3-) + ADP + L-glutamate + phosphate <-> UTP (3-) + H2O + ATP + L-glutamine zwitterion in the intracellular. UTP:L-glutamine amido-ligase (ADP-forming) (EC 6.3.4.2), encoded by CTG9301_00945 or MetaCyc_GJU4_192_MONOMER. KEGG R00573.
- H(+) + H(+) + UDP + phosphate <-> UTP (3-) + H2O in the intracellular. UTP phosphohydrolase (EC 3.1.3.31, 3.1.3.8, 3.6.1.15, 3.6.1.28, 3.6.1.3, 3.6.1.39, 3.6.1.5, 3.6.1.6, 3.6.1.9, 3.6.3.44, 3.6.4.1, 3.6.4.12, 3.6.4.13, 3.6.4.2, 3.6.4.8, 3.6.4.9), no gene assigned. KEGG R00159.
- UDP + H2O <-> H(+) + UMP(2-) + phosphate in the intracellular. UDP phosphohydrolase (EC 3.1.3.31, 3.6.1.15, 3.6.1.22, 3.6.1.42, 3.6.1.5, 3.6.1.6, 3.6.1.9, 3.6.4.9), no gene assigned. KEGG R00155.
- H(+) + ATP + dUDP <-> dUTP(3-) + ADP in the intracellular. ATP:dUDP phosphotransferase (EC 2.7.4.6), encoded by CTG9301_02640 or MetaCyc_GJU4_531_MONOMER. KEGG R02331.
- H2O + CMP <-> cytidine + phosphate in the intracellular. Cytidine-5'-monophosphate phosphohydrolase (EC 3.1.3.1, 3.1.3.2, 3.1.3.5), encoded by CTG9301_01120. KEGG R00511.
- H(+) + CMP + ADP <-> ATP + cytidine in the intracellular. ATP:cytidine 5'-phosphotransferase (EC 2.7.1.-, 2.7.1.48, 2.7.1.76), no gene assigned. KEGG R00513.
- thioredoxin + UDP <-> thioredoxin disulfide + H2O + dUDP in the intracellular. 2'-Deoxyuridine 5'-diphosphate:oxidized-thioredoxin 2'-oxidoreductase (EC 1.17.4.1), encoded by CTG9301_04405 or CTG9301_04410 or MetaCyc_GJU4_880_MONOMER or MetaCyc_GJU4_881_MONOMER. KEGG R02018.
- H(+) + thioredoxin disulfide + NADPH <-> thioredoxin + NADP(+) in the intracellular. NADPH:oxidized-thioredoxin oxidoreductase (EC 1.6.4.5, 1.8.1.9), encoded by CTG9301_00510 or MetaCyc_GJU4_103_MONOMER. KEGG R02016.
- thioredoxin + CDP <-> thioredoxin disulfide + H2O + dCDP in the intracellular. 2'-Deoxycytidine diphosphate:oxidized-thioredoxin 2'-oxidoreductase (EC 1.17.4.1), encoded by CTG9301_04405 or CTG9301_04410 or MetaCyc_GJU4_880_MONOMER or MetaCyc_GJU4_881_MONOMER. KEGG R02024.
- dCDP + ADP <-> dCMP(2-) + ATP in the intracellular. ATP:dCMP phosphotransferase (EC 2.7.4.14, 2.7.4.25, 2.7.4.-), encoded by CTG9301_02370 or MetaCyc_GJU4_479_MONOMER. KEGG R01665.
- H2O + dCMP(2-) <-> 2'-deoxycytidine + phosphate in the intracellular. 2'-Deoxycytidine 5'-monophosphate phosphohydrolase (EC 3.1.3.-, 3.1.3.5), encoded by CTG9301_01120. KEGG R01664.
- H2O + dCDP <-> H(+) + dCMP(2-) + phosphate in the intracellular. dCDP nucleotidohydrolase (EC 3.6.1.12, 3.6.1.15, 3.6.1.19, 3.6.1.6, 3.6.1.9), encoded by CTG9301_02370. KEGG R01667.
- H(+) + CDP + ATP <-> CTP(3-) + ADP in the intracellular. ATP:CDP phosphotransferase (EC 2.7.4.3, 2.7.4.6), encoded by CTG9301_02640 or MetaCyc_GJU4_531_MONOMER. KEGG R00570.
- H2O + CTP(3-) <-> H(+) + CDP + phosphate in the intracellular. CTP phosphohydrolase (EC 3.1.3.2, 3.1.3.8, 3.1.4.16, 3.1.4.37, 3.6.1.15, 3.6.1.28, 3.6.1.3, 3.6.1.5, 3.6.1.6, 3.6.1.9, 3.6.3.44, 3.6.4.1, 3.6.4.12, 3.6.4.13, 3.6.4.2, 3.6.4.8, 3.6.4.9), no gene assigned. KEGG R00569.
- CDP + ADP <-> ATP + CMP in the intracellular. ATP:CMP phosphotransferase (EC 2.7.4.14, 2.7.4.25, 2.7.4.3), encoded by CTG9301_02370 or MetaCyc_GJU4_479_MONOMER. KEGG R00512.
- H2O + CDP <-> H(+) + CMP + phosphate in the intracellular. CDP phosphohydrolase (EC 3.1.3.2, 3.1.3.31, 3.1.4.16, 3.1.4.37, 3.6.1.15, 3.6.1.5, 3.6.1.6, 3.6.1.9, 3.6.4.9), no gene assigned. KEGG R00514.